Pyridoxine Metabolism in an organism or community that the file does not name
Subsystem of iUL909 (iAMB-RWTH-Aachen/Opol-GSMM), a genome-scale metabolic model of an organism or community that the file does not name. It holds 7 reactions and 6 genes.
The model file names no subsystems; reactions are grouped by the subsystem or pathway that their identifiers have in BiGG, VMH, KEGG or MetaCyc, so a group may be only a fragment of its pathway.

1. PYDXNDH, EC 1.1.1.65
   H+ + NADPH + Pyridoxal → NADP + Pyridoxine  (cytosol)
   Genes: OGAPODRAFT_51028 or OGAPODRAFT_82442
   Note: PAS_chr4_0550 or PAS_chr1-1_0448

2. Pyridoxine kinase (PYDXNK), EC 2.7.1.35
   ATP + Pyridoxine → ADP + H+ + Pyridoxine 5'-phosphate  (cytosol)
   Genes: OGAPODRAFT_49434 or OGAPODRAFT_17110
   Note: PAS_chr1-4_0144 or PAS_chr2-1_0273

3. Pyridoxal 5-phosphate synthase (PYDXS), EC 4.3.3.6
   Glyceraldehyde 3-phosphate + L-Glutamine + D-Ribulose 5-phosphate → L-Glutamate + 3 H2O + H+ + Phosphate + Pyridoxal 5'-phosphate  (cytosol)
   Genes: OGAPODRAFT_16197 or OGAPODRAFT_16198
   Note: PAS_chr1-4_0392 or PAS_chr1-4_0393

4. Pyridoxal kinase (PYDXK), EC 2.7.1.35
   ATP + Pyridoxal → ADP + H+ + Pyridoxal 5'-phosphate  (cytosol)
   Genes: OGAPODRAFT_49434 or OGAPODRAFT_17110
   Note: PAS_chr1-4_0144 or PAS_chr2-1_0273

5. Pyridoxal oxidase (PYDXO), EC 1.4.3.5
   2 H2O + Ammonium + 0.5 Oxygen + Pyridoxal → 2 H2O2 + Pyridoxamine  (cytosol)
   Genes: OGAPODRAFT_82442
   Note: PAS_chr1-1_0448

6. Pyridoxamine kinase (PYDAMK), EC 2.7.1.35
   ATP + Pyridoxamine → ADP + H+ + Pyridoxamine 5'-phosphate  (cytosol)
   Genes: OGAPODRAFT_49434 or OGAPODRAFT_17110
   Note: PAS_chr1-4_0144 or PAS_chr2-1_0273

7. Hypothetical enyme (HYPOE), EC 3.1.3.74
   H2O + Pyridoxamine 5'-phosphate → Phosphate + Pyridoxamine  (cytosol)
   Genes: OGAPODRAFT_49434 or OGAPODRAFT_17110
   Note: PAS_chr1-4_0144 or PAS_chr2-1_0273

Genes: OGAPODRAFT_51028, OGAPODRAFT_82442, OGAPODRAFT_16197, OGAPODRAFT_16198, OGAPODRAFT_49434, OGAPODRAFT_17110